GCA_002222615.2 (dienerlab/2026_strain_course): lipid IVA biosynthesis (generic)
Organism: an organism or community that the file does not name
4 reactions and 4 genes.

1. UDP-3-O-[(3R)-3-hydroxymyristoyl]-N-acetylglucosamine amidohydrolase (rxn03146_c0), EC 3.5.1.108
   H2O + UDP-3-O-(beta-hydroxymyristoyl)-N-acetylglucosamine ⇌ Acetate + UDP-3-O-(beta-hydroxymyristoyl)-D-glucosamine  (cytosol)
   Genes: CP022412_2_1436
   KEGG R04587; MetaNetX MNXR105110

2. (3R)-3-hydroxymyristoyl-[acyl-carrier protein]:UDP-3-O-[(3R)-3-hydroxymyristoyl]-alpha-D-glucosamine N-acetyltransferase (rxn06723_c0), EC 2.3.1.191
   UDP-3-O-(beta-hydroxymyristoyl)-D-glucosamine + HMA → H+ + UDP-2,3-bis(3-hydroxytetradecanoyl)glucosamine + ACP  (cytosol)
   Genes: CP022412_2_1437
   KEGG R04550; MetaNetX MNXR105007

3. UDP-2,3-bis[(3R)-3-hydroxymyristoyl]-alpha-D-glucosamine 2,3-bis[(3R)-3-hydroxymyristoyl]-beta-D-glucosaminyl 1-phosphate phosphohydrolase (rxn03130_c0), EC 3.6.1.54
   H2O + UDP-2,3-bis(3-hydroxytetradecanoyl)glucosamine → 2 H+ + UMP + Lipid X  (cytosol)
   Genes: CP022412_2_1058
   KEGG R04549; MetaNetX MNXR105170

4. ATP:2,3,2',3'-tetrakis(3-hydroxytetradecanoyl)-D-glucosaminyl-beta-D-1,6-glucosaminyl-alpha-phosphate 4-O'-phosphotransferase (rxn03181_c0), EC 2.7.1.130
   ATP + Lipid A disaccharide → H+ + ADP + Lipid IV(A)  (cytosol)
   Genes: CP022412_2_3406
   KEGG R04657; MetaNetX MNXR104762